Valine, leucine, and isoleucine metabolism in Saccharomyces cerevisiae S288C
Subsystem of AL3-h (cdanielmachado/yeast_36_strains), a genome-scale metabolic model of Saccharomyces cerevisiae S288C. It holds 20 reactions and 12 genes.
The model file names no subsystems; reactions are grouped by the subsystem or pathway that their identifiers have in BiGG, VMH, KEGG or MetaCyc, so a group may be only a fragment of its pathway.

1. 2 aceto 2 hydroxybutanoate synthase  mitochondrial, EC 2.2.1.6
   2-Oxobutanoate + H+ + Pyruvate => (S)-2-Aceto-2-hydroxybutanoate + CO2  (mitochondria)
   Genes: ILV6 and ILV2

2. Ketol acid reductoisomerase  2 Aceto 2 hydroxybutanoate   mitochondrial, EC 1.1.1.86
   (S)-2-Aceto-2-hydroxybutanoate + H+ + NADPH => (R)-2,3-Dihydroxy-3-methylpentanoate + NADP+  (mitochondria)
   Genes: ILV5

3. Dihydroxy acid dehydratase  2 3 dihydroxy 3 methylpentanoate   mitochondrial, EC 4.2.1.9
   (R)-2,3-Dihydroxy-3-methylpentanoate => (S)-3-Methyl-2-oxopentanoate + H2O  (mitochondria)
   Genes: ILV3

4. Isoleucine transaminase  mitochondrial, EC 2.6.1.42
   2-Oxoglutarate + L-Isoleucine <=> (S)-3-Methyl-2-oxopentanoate + L-Glutamate  (mitochondria)
   Genes: BAT1

5. Leucine transaminase  mitochondrial, EC 2.6.1.42, 2.6.1.6, 2.6.1.67
   2-Oxoglutarate + L-Leucine <=> 4-Methyl-2-oxopentanoate + L-Glutamate  (mitochondria)
   Genes: BAT1

6. Acetolactate synthase  mitochondrial, EC 2.2.1.6
   H+ + 2 Pyruvate => (S)-2-Acetolactate + CO2  (mitochondria)
   Genes: ILV6 and ILV2

7. Acetohydroxy acid isomeroreductase  mitochondrial, EC 1.1.1.383, 1.1.1.86
   (S)-2-Acetolactate + H+ + NADPH => (R)-2,3-Dihydroxy-3-methylbutanoate + NADP+  (mitochondria)
   Genes: ILV5

8. Dihydroxy acid dehydratase  2 3 dihydroxy 3 methylbutanoate   mitochondrial, EC 4.2.1.9
   (R)-2,3-Dihydroxy-3-methylbutanoate => 3-Methyl-2-oxobutanoate + H2O  (mitochondria)
   Genes: ILV3

9. 2 isopropylmalate synthase  mitochondrial, EC 2.3.3.13
   3-Methyl-2-oxobutanoate + Acetyl-CoA + H2O => 3-Carboxy-3-hydroxy-4-methylpentanoate + CoA + H+  (mitochondria)
   Genes: LEU4

10. Isoleucine transaminase, EC 2.6.1.42
   2-Oxoglutarate + L-Isoleucine <=> (S)-3-Methyl-2-oxopentanoate + L-Glutamate  (cytosol)
   Genes: BAT2

11. Leucine transaminase, EC 2.6.1.42, 2.6.1.6, 2.6.1.67
   2-Oxoglutarate + L-Leucine <=> 4-Methyl-2-oxopentanoate + L-Glutamate  (cytosol)
   Genes: BAT2

12. Valine transaminase, EC 2.6.1.42, 2.6.1.6
   2-Oxoglutarate + L-Valine <=> 3-Methyl-2-oxobutanoate + L-Glutamate  (cytosol)
   Genes: BAT2

13. 2-isopropylmalate synthase, EC 2.3.3.13
   3-Methyl-2-oxobutanoate + Acetyl-CoA + H2O => 3-Carboxy-3-hydroxy-4-methylpentanoate + CoA + H+  (cytosol)
   Genes: LEU9 or LEU4

14. 2-isopropylmalate hydratase, EC 4.2.1.33
   2-Isopropylmaleate + H2O <=> 3-Carboxy-3-hydroxy-4-methylpentanoate  (cytosol)
   Genes: LEU1

15. 3-isopropylmalate dehydrogenase, EC 1.1.1.85
   3-Carboxy-2-hydroxy-4-methylpentanoate + NAD+ => 3-Carboxy-4-methyl-2-oxopentanoate + H+ + NADH  (cytosol)
   Genes: LEU2

16. 2-Oxo-4-methyl-3-carboxypentanoate decarboxylation, EC 1.1.1.85
   3-Carboxy-4-methyl-2-oxopentanoate + H+ => 4-Methyl-2-oxopentanoate + CO2  (cytosol)
   Genes: BAT2

17. 3-isopropylmalate dehydratase, EC 4.2.1.33
   3-Carboxy-2-hydroxy-4-methylpentanoate <=> 2-Isopropylmaleate + H2O  (cytosol)
   Genes: LEU1

18. 2 oxo 4 methyl 3 carboxypentanoate decarboxylation, EC 1.1.1.85
   3-Carboxy-4-methyl-2-oxopentanoate + H+ => 4-Methyl-2-oxopentanoate + CO2  (mitochondria)
   Genes: BAT1

19. L-threonine deaminase, EC 4.3.1.19
   L-Threonine => 2-Oxobutanoate + Ammonium  (cytosol)
   Genes: CHA1 or SRY1

20. Valine transaminase  mitochondiral, EC 2.6.1.42, 2.6.1.6
   2-Oxoglutarate + L-Valine => 3-Methyl-2-oxobutanoate + L-Glutamate  (mitochondria)
   Genes: BAT1